A KEGG organism pathway
Organism: Azospira restricta (Prokaryotes > Bacteria > Betaproteobacteria > Azospira) (part 7 of 7)
The steps and any description are KEGG's general ones. This genome's genes are matched to them by orthology.

[Further reactions]
4a-Hydroxytetrahydrobiopterin <=> Dihydrobiopterin. 4a-Hydroxytetrahydrobiopterin <=> Dihydrobiopterin + H2O (R04734, EC 4.2.1.96). Catalysed by 4a-hydroxytetrahydrobiopterin dehydratase: IWH25_18935.
Tetrahydrobiopterin <=> 7,8-Dihydrobiopterin. Tetrahydrobiopterin + NADP+ <=> 7,8-Dihydrobiopterin + NADPH + H+ (R11765, EC 1.5.1.3, 1.5.1.33). Catalysed by dihydrofolate reductase: folA; pteridine reductase: IWH25_02850.
L-Ornithine <=> L-Proline. L-Ornithine <=> L-Proline + Ammonia (R00671, EC 4.3.1.12). Catalysed by ornithine cyclodeaminase: IWH25_08610.
O-Acetyl-L-serine <=> S-Sulfo-L-cysteine. O-Acetyl-L-serine + Thiosulfate <=> S-Sulfo-L-cysteine + Acetate (R03132, EC 2.5.1.144). Catalysed by S-sulfo-L-cysteine synthase (O-acetyl-L-serine-dependent): IWH25_03190, cysM (IWH25_10065).
Reduced FMN <=> Dimethylbenzimidazole. Reduced FMN + Oxygen <=> Dimethylbenzimidazole + D-Erythrose 4-phosphate + H2O (R09083, EC 1.13.11.79). Catalysed by 5,6-dimethylbenzimidazole synthase: bluB (IWH25_00295).
Reduced FMN <=> Prenylated FMNH2. Dimethylallyl phosphate + Reduced FMN <=> Prenylated FMNH2 + Orthophosphate (R11225, EC 2.5.1.129). Catalysed by flavin prenyltransferase: IWH25_04100.
Molybdoenzyme molybdenum cofactor <=> Guanylyl molybdenum cofactor. Molybdoenzyme molybdenum cofactor + GTP <=> Guanylyl molybdenum cofactor + Diphosphate (R11581, EC 2.7.7.77). Catalysed by molybdenum cofactor guanylyltransferase: mobA (IWH25_14870).
Molybdoenzyme molybdenum cofactor <=> Cytidylyl molybdenum cofactor. Molybdoenzyme molybdenum cofactor + CTP <=> Cytidylyl molybdenum cofactor + Diphosphate (R11582, EC 2.7.7.76). Catalysed by molybdenum cofactor cytidylyltransferase: IWH25_16440.
5-Oxoproline <=> L-Glutamate. ATP + 5-Oxoproline + 2 H2O <=> ADP + Orthophosphate + L-Glutamate (R00251, EC 3.5.2.9). Catalysed by 5-oxoprolinase (ATP-hydrolysing) subunit A: IWH25_15320; 5-oxoprolinase (ATP-hydrolysing) subunit C: IWH25_15325.
Propanoate <=> Propanoyl-CoA. ATP + Propanoate + CoA <=> AMP + Diphosphate + Propanoyl-CoA (R00925, EC 6.2.1.1, 6.2.1.17). Catalysed by acetyl-CoA synthetase: acsA, IWH25_08010, acs; propionyl-CoA synthetase: IWH25_10975.
Propanoate <=> Propanoyl-CoA. Acetyl-CoA + Propanoate <=> Acetate + Propanoyl-CoA (R00928, EC 2.8.3.1). Catalysed by propionate CoA-transferase: IWH25_14495.
Propanoate <=> Propanoyl phosphate. ATP + Propanoate <=> ADP + Propanoyl phosphate (R01353, EC 2.7.2.1). Catalysed by acetate kinase: IWH25_15925.
D-Tagatose 6-phosphate <=> D-Tagatose 1,6-bisphosphate. D-Tagatose 6-phosphate + ATP <=> D-Tagatose 1,6-bisphosphate + ADP (R03236, EC 2.7.1.11). Catalysed by ATP-dependent phosphofructokinase / diphosphate-dependent phosphofructokinase: IWH25_08770.
myo-Inositol 4-phosphate <=> myo-Inositol. myo-Inositol 4-phosphate + H2O <=> myo-Inositol + Orthophosphate (R01186, EC 3.1.3.25). Catalysed by myo-inositol-1(or 4)-monophosphatase: IWH25_00200, IWH25_12330.
4-Aminobutyraldehyde <=> 4-Aminobutanoate. 4-Aminobutyraldehyde + NADP+ + H2O <=> 4-Aminobutanoate + NADPH + H+ (R01986, EC 1.2.1.3). Catalysed by aldehyde dehydrogenase (NAD+): IWH25_02645, IWH25_10800.
4-Aminobutyraldehyde <=> 4-Aminobutanoate. 4-Aminobutyraldehyde + NAD+ + H2O <=> 4-Aminobutanoate + NADH + H+ (R02549, EC 1.2.1.3). Catalysed by aldehyde dehydrogenase (NAD+): IWH25_02645, IWH25_10800.
L-Glutamate 5-semialdehyde <=> L-Glutamate. L-Glutamate 5-semialdehyde + NAD+ + H2O <=> L-Glutamate + NADH + H+ (R00245, EC 1.2.1.88). Catalysed by RHH-type transcriptional regulator, proline utilization regulon repressor / proline dehydrogenase / delta 1-pyrroline-5-carboxylate dehydrogenase: putA.
sn-Glycerol 3-phosphate <=> Glycerone phosphate. sn-Glycerol 3-phosphate + NAD+ <=> Glycerone phosphate + NADH + H+ (R00842, EC 1.1.1.94). Catalysed by glycerol-3-phosphate dehydrogenase (NAD(P)+): IWH25_07005.
sn-Glycerol 3-phosphate <=> Glycerone phosphate. sn-Glycerol 3-phosphate + NADP+ <=> Glycerone phosphate + NADPH + H+ (R00844, EC 1.1.1.94). Catalysed by glycerol-3-phosphate dehydrogenase (NAD(P)+): IWH25_07005.
sn-Glycerol 3-phosphate <=> Glycerol. ATP + Glycerol <=> ADP + sn-Glycerol 3-phosphate (R00847, EC 2.7.1.30). Catalysed by glycerol kinase: glpK (IWH25_04765).
sn-Glycerol 3-phosphate <=> Glycerone phosphate. sn-Glycerol 3-phosphate + FAD <=> Glycerone phosphate + FADH2 (R00848, EC 1.1.5.3). Catalysed by glycerol-3-phosphate dehydrogenase: IWH25_04770; glycerol-3-phosphate dehydrogenase subunit C: IWH25_09515.
sn-Glycerol 3-phosphate <=> 1-Acyl-sn-glycerol 3-phosphate. Acyl phosphate + sn-Glycerol 3-phosphate <=> 1-Acyl-sn-glycerol 3-phosphate + Orthophosphate (R12241, EC 2.3.1.275). Catalysed by acyl phosphate:glycerol-3-phosphate acyltransferase: plsY (IWH25_00635).
1-Organyl-2-lyso-sn-glycero-3-phosphocholine <=> 1-Radyl-2-acyl-sn-glycero-3-phosphocholine. 1-Radyl-2-acyl-sn-glycero-3-phosphocholine + H2O <=> 1-Organyl-2-lyso-sn-glycero-3-phosphocholine + Carboxylate (R07387, EC 3.1.1.4). Catalysed by phospholipase A1/A2: IWH25_16430.
1,2-Diacyl-sn-glycerol <=> Phosphatidate. ATP + 1,2-Diacyl-sn-glycerol <=> ADP + Phosphatidate (R02240, EC 2.7.1.107). Catalysed by diacylglycerol kinase (ATP): IWH25_01740, IWH25_18865.
1,2-Diacyl-sn-glycerol <=> 1,2-Diacyl-3-alpha-D-glucosyl-sn-glycerol. UDP-glucose + 1,2-Diacyl-sn-glycerol <=> UDP + 1,2-Diacyl-3-alpha-D-glucosyl-sn-glycerol (R10850, EC 2.4.1.337). Catalysed by 1,2-diacylglycerol 3-alpha-glucosyltransferase: IWH25_00105.
CDP-diacylglycerol <=> Phosphatidylglycerophosphate. CDP-diacylglycerol + sn-Glycerol 3-phosphate <=> CMP + Phosphatidylglycerophosphate (R01801, EC 2.7.8.5). Catalysed by CDP-diacylglycerol---glycerol-3-phosphate 3-phosphatidyltransferase: pgsA (IWH25_13575).
Phosphatidylglycerophosphate <=> Phosphatidylglycerol. Phosphatidylglycerophosphate + H2O <=> Phosphatidylglycerol + Orthophosphate (R02029, EC 3.1.3.27). Catalysed by phosphatidylglycerophosphatase A: IWH25_02775.
Cardiolipin <=> Phosphatidylglycerol. 2 Phosphatidylglycerol <=> Cardiolipin + Glycerol (R07390, EC 2.7.8.-). Catalysed by cardiolipin synthase A/B: clsB (IWH25_01185).
D-Glucose 6-phosphate <=> D-Fructose 6-phosphate (R00771, EC 5.3.1.9). Catalysed by glucose-6-phosphate isomerase: pgi.
D-Ornithine <=> 5-Amino-2-oxopentanoic acid. D-Ornithine + 2-Oxo acid <=> 5-Amino-2-oxopentanoic acid + D-Amino acid (R02459, EC 2.6.1.21). Catalysed by D-alanine transaminase: IWH25_03815.
Cys-Gly <=> Glycine + L-Cysteine. Cys-Gly + H2O <=> L-Cysteine + Glycine (R00899, EC 3.4.11.1, 3.4.11.2). Catalysed by leucyl aminopeptidase: IWH25_17255; aminopeptidase N: pepN (IWH25_18870).
Glutathione <=> R-S-Glutathione. RX + Glutathione <=> Halide + R-S-Glutathione (R03522, EC 2.5.1.18). Catalysed by glutathione S-transferase: IWH25_02915, IWH25_10635, gstA (IWH25_18700).
R-S-Cysteinylglycine <=> S-Substituted L-cysteine. R-S-Cysteinylglycine + H2O <=> S-Substituted L-cysteine + Glycine (R04951, EC 3.4.11.1, 3.4.11.2). Catalysed by leucyl aminopeptidase: IWH25_17255; aminopeptidase N: pepN.
Glutathione disulfide <=> Glutathione. Hydrogen peroxide + 2 Glutathione <=> Glutathione disulfide + 2 H2O (R00274, EC 1.11.1.9). Catalysed by glutathione peroxidase: IWH25_10835, IWH25_18790.
L-Fuculose 1-phosphate <=> Glycerone phosphate. L-Fuculose 1-phosphate <=> Glycerone phosphate + (S)-Lactaldehyde (R02262, EC 4.1.2.17). Catalysed by L-fuculose-phosphate aldolase: IWH25_07880.
Nitroalkane <=> Nitrite. Ethylnitronate + Oxygen + Reduced FMN <=> Acetaldehyde + Nitrite + FMN + H2O (R00025, EC 1.13.12.16). Catalysed by nitronate monooxygenase: IWH25_10810.
Peptide <=> L-Proline. Peptide + H2O <=> L-Proline + Peptide (R00135, EC 3.4.11.5). Catalysed by proline iminopeptidase: IWH25_15130.
(R)-Malate <=> Pyruvate. (R)-Malate + NAD+ <=> Pyruvate + CO2 + NADH + H+ (R00215, EC 1.1.1.83). Catalysed by tartrate dehydrogenase/decarboxylase / D-malate dehydrogenase: IWH25_01920.
L-Asparagine <=> L-Aspartate. L-Asparagine + H2O <=> L-Aspartate + Ammonia (R00485, EC 3.5.1.38). Catalysed by glutamin-(asparagin-)ase: IWH25_18190.
ITP <=> IMP. ITP + H2O <=> IMP + Diphosphate (R00720, EC 3.6.1.66). Catalysed by XTP/dITP diphosphohydrolase: rdgB.
ITP <=> IDP. ATP + IDP <=> ADP + ITP (R00722, EC 2.7.4.6). Catalysed by nucleoside-diphosphate kinase: ndk.
ADP-ribose <=> D-Ribose 5-phosphate. ADP-ribose + H2O <=> AMP + D-Ribose 5-phosphate (R01054, EC 3.6.1.13, 3.6.1.-). Catalysed by ADP-ribose diphosphatase: IWH25_15940.
O-Acetyl-L-homoserine <=> L-Homocysteine. O-Acetyl-L-homoserine + Hydrogen sulfide <=> L-Homocysteine + Acetate (R01287, EC 2.5.1.49). Catalysed by O-acetylhomoserine (thiol)-lyase: IWH25_11700.
Acyl-[acyl-carrier protein] <=> trans-2,3-Dehydroacyl-[acyl-carrier protein]. Acyl-[acyl-carrier protein] + NADP+ <=> trans-2,3-Dehydroacyl-[acyl-carrier protein] + NADPH + H+ (R01404, EC 1.3.1.10). Catalysed by enoyl-[acyl-carrier protein] reductase I: fabI.
Cob(I)alamin <=> Cobamide coenzyme. ATP + Cob(I)alamin <=> Triphosphate + Cobamide coenzyme (R01492, EC 2.5.1.17). Catalysed by cob(I)alamin adenosyltransferase: IWH25_07970; cob(I)alamin adenosyltransferase: cobO.
Deoxycytidine <=> dCMP. dCMP + H2O <=> Deoxycytidine + Orthophosphate (R01664, EC 3.1.3.5, 3.1.3.89). Catalysed by 5'/3'-nucleotidase: surE; 5'-nucleotidase: IWH25_10135.
(R)-S-Lactoylglutathione <=> (R)-Lactate. (R)-S-Lactoylglutathione + H2O <=> Glutathione + (R)-Lactate (R01736, EC 3.1.2.6). Catalysed by hydroxyacylglutathione hydrolase: gloB (IWH25_14040), IWH25_14895.
2-Keto-D-gluconic acid <=> D-Gluconic acid. D-Gluconic acid + NADP+ <=> 2-Keto-D-gluconic acid + NADPH + H+ (R01739, EC 1.1.1.215). Catalysed by glyoxylate/hydroxypyruvate/2-ketogluconate reductase: IWH25_16310.
O-Acetyl-L-homoserine <=> L-Homoserine. Acetyl-CoA + L-Homoserine <=> CoA + O-Acetyl-L-homoserine (R01776, EC 2.3.1.31). Catalysed by homoserine O-acetyltransferase/O-succinyltransferase: IWH25_03695.
O-Acetyl-L-homoserine <=> L-Homocysteine. O-Acetyl-L-homoserine + Thiosulfate + Thioredoxin + H+ <=> L-Homocysteine + Sulfite + Thioredoxin disulfide + Acetate (R02026). Catalysed by O-acetylhomoserine (thiol)-lyase: IWH25_11700.
Imidazole-4-acetaldehyde <=> Imidazole-4-acetate. Imidazole-4-acetaldehyde + NAD+ + H2O <=> Imidazole-4-acetate + NADH + H+ (R04065, EC 1.2.1.3). Catalysed by aldehyde dehydrogenase (NAD+): IWH25_02645, IWH25_10800.
Arachidonate <=> Phosphatidylcholine. Phosphatidylcholine + H2O <=> 1-Acyl-sn-glycero-3-phosphocholine + Arachidonate (R01317, EC 3.1.1.4). Catalysed by phospholipase A1/A2: IWH25_16430.
Nicotinamide-beta-riboside <=> Nicotinamide D-ribonucleotide. Nicotinamide D-ribonucleotide + H2O <=> Nicotinamide-beta-riboside + Orthophosphate (R02323, EC 3.1.3.5). Catalysed by 5'/3'-nucleotidase: surE.
Nicotinamide D-ribonucleotide <=> NAD+. ATP + Nicotinamide D-ribonucleotide <=> Diphosphate + NAD+ (R00137, EC 2.7.7.18). Catalysed by nicotinate-nucleotide adenylyltransferase: nadD.
Nicotinamide D-ribonucleotide <=> Nicotinate D-ribonucleotide. Nicotinamide D-ribonucleotide + H2O <=> Nicotinate D-ribonucleotide + Ammonia (R02322, EC 3.5.1.42). Catalysed by nicotinamide-nucleotide amidase: pncC (IWH25_02780).
Deoxyuridine <=> dUMP. dUMP + H2O <=> Deoxyuridine + Orthophosphate (R02102, EC 3.1.3.5, 3.1.3.89). Catalysed by 5'/3'-nucleotidase: surE; 5'-nucleotidase: IWH25_10135.
(R)-S-Lactoylglutathione <=> Methylglyoxal. (R)-S-Lactoylglutathione <=> Glutathione + Methylglyoxal (R02530, EC 4.4.1.5). Catalysed by lactoylglutathione lyase: gloA (IWH25_00685), IWH25_02305.
beta-D-Fructose 6-phosphate <=> alpha-D-Glucose 6-phosphate. alpha-D-Glucose 6-phosphate <=> beta-D-Fructose 6-phosphate (R02740, EC 5.3.1.9). Catalysed by glucose-6-phosphate isomerase: pgi.
3-Oxoacyl-[acyl-carrier protein] <=> (3R)-3-Hydroxyacyl-[acyl-carrier protein]. (3R)-3-Hydroxyacyl-[acyl-carrier protein] + NADP+ <=> 3-Oxoacyl-[acyl-carrier protein] + NADPH + H+ (R02767, EC 1.1.1.100). Catalysed by 3-oxoacyl-[acyl-carrier protein] reductase: IWH25_01505, fabG.
(3R)-3-Hydroxyacyl-[acyl-carrier protein] <=> trans-2,3-Dehydroacyl-[acyl-carrier protein]. (3R)-3-Hydroxyacyl-[acyl-carrier protein] <=> trans-2,3-Dehydroacyl-[acyl-carrier protein] + H2O (R10208, EC 4.2.1.59). Catalysed by 3-hydroxyacyl-[acyl-carrier-protein] dehydratase: IWH25_05235, fabZ.
UDP-N-acetylmuramoyl-L-alanine <=> UDP-N-acetylmuramoyl-L-alanyl-D-glutamate. ATP + UDP-N-acetylmuramoyl-L-alanine + D-Glutamate <=> ADP + Orthophosphate + UDP-N-acetylmuramoyl-L-alanyl-D-glutamate (R02783, EC 6.3.2.9). Catalysed by UDP-N-acetylmuramoylalanine--D-glutamate ligase: murD (IWH25_18660).
UDP-N-acetylmuramoyl-L-alanyl-gamma-D-glutamyl-L-lysine <=> UDPMurNAc(oyl-L-Ala-D-gamma-Glu-L-Lys-D-Ala-D-Ala). ATP + UDP-N-acetylmuramoyl-L-alanyl-gamma-D-glutamyl-L-lysine + D-Alanyl-D-alanine <=> ADP + Orthophosphate + UDPMurNAc(oyl-L-Ala-D-gamma-Glu-L-Lys-D-Ala-D-Ala) (R04573, EC 6.3.2.10). Catalysed by UDP-N-acetylmuramoyl-tripeptide--D-alanyl-D-alanine ligase: murF.
UDPMurNAc(oyl-L-Ala-D-gamma-Glu-L-Lys-D-Ala-D-Ala) <=> MurAc(oyl-L-Ala-D-gamma-Glu-L-Lys-D-Ala-D-Ala)-diphospho-undecaprenol. UDPMurNAc(oyl-L-Ala-D-gamma-Glu-L-Lys-D-Ala-D-Ala) + di-trans,poly-cis-Undecaprenyl phosphate <=> UMP + MurAc(oyl-L-Ala-D-gamma-Glu-L-Lys-D-Ala-D-Ala)-diphospho-undecaprenol (R05629, EC 2.7.8.13). Catalysed by phospho-N-acetylmuramoyl-pentapeptide-transferase: IWH25_18665.
MurAc(oyl-L-Ala-D-gamma-Glu-L-Lys-D-Ala-D-Ala)-diphospho-undecaprenol <=> Undecaprenyl-diphospho-N-acetylmuramoyl-(N-acetylglucosamine)-L-alanyl-gamma-D-glutamyl-L-lysyl-D-alanyl-D-alanine. MurAc(oyl-L-Ala-D-gamma-Glu-L-Lys-D-Ala-D-Ala)-diphospho-undecaprenol + UDP-N-acetyl-alpha-D-glucosamine <=> Undecaprenyl-diphospho-N-acetylmuramoyl-(N-acetylglucosamine)-L-alanyl-gamma-D-glutamyl-L-lysyl-D-alanyl-D-alanine + UDP (R05662, EC 2.4.1.227). Catalysed by UDP-N-acetylglucosamine--N-acetylmuramyl-(pentapeptide) pyrophosphoryl-undecaprenol N-acetylglucosamine transferase: murG.
XTP <=> Xanthosine 5'-phosphate. XTP + H2O <=> Xanthosine 5'-phosphate + Diphosphate (R02720, EC 3.6.1.66). Catalysed by XTP/dITP diphosphohydrolase: rdgB.
Pantetheine <=> Pantetheine 4'-phosphate. ATP + Pantetheine <=> ADP + Pantetheine 4'-phosphate (R02971, EC 2.7.1.33). Catalysed by type III pantothenate kinase: IWH25_01135.
UDP-N-acetylmuramoyl-L-alanine <=> UDP-N-acetylmuramate. ATP + UDP-N-acetylmuramate + L-Alanine <=> ADP + Orthophosphate + UDP-N-acetylmuramoyl-L-alanine (R03193, EC 6.3.2.8). Catalysed by UDP-N-acetylmuramate--alanine ligase: IWH25_18645.
4-Trimethylammoniobutanal <=> 4-Trimethylammoniobutanoate. 4-Trimethylammoniobutanal + NAD+ + H2O <=> 4-Trimethylammoniobutanoate + NADH + H+ (R03283, EC 1.2.1.3). Catalysed by aldehyde dehydrogenase (NAD+): IWH25_02645, IWH25_10800.
2-Carboxy-2,5-dihydro-5-oxofuran-2-acetate <=> 3-Carboxy-cis,cis-muconate (R03307, EC 5.5.1.2). Catalysed by 3-carboxy-cis,cis-muconate cycloisomerase: pcaB (IWH25_11030), IWH25_16365.
3-Carboxy-cis,cis-muconate <=> 3,4-Dihydroxybenzoate. 3,4-Dihydroxybenzoate + Oxygen <=> 3-Carboxy-cis,cis-muconate (R01631, EC 1.13.11.3). Catalysed by protocatechuate 3,4-dioxygenase, beta subunit: IWH25_18225.
3'-AMP <=> Adenosine. 3'-AMP + H2O <=> Adenosine + Orthophosphate (R01562, EC 3.1.3.6). Catalysed by 5'/3'-nucleotidase: surE.
3'-UMP <=> Uridine. 3'-UMP + H2O <=> Uridine + Orthophosphate (R01877, EC 3.1.3.6). Catalysed by 5'/3'-nucleotidase: surE.
Cyanate <=> Carbamate. Cyanate + H+ + HCO3- <=> CO2 + Carbamate (R03546, EC 4.2.1.104). Catalysed by cyanate lyase: cynS (IWH25_16590).
Carbamate <=> Carbamoyl phosphate. ATP + Carbamate <=> ADP + Carbamoyl phosphate (R01395, EC 6.3.5.5). Catalysed by carbamoyl-phosphate synthase large subunit: carB; carbamoyl-phosphate synthase small subunit: carA.
Hydrogen selenide <=> Selenophosphoric acid. ATP + Hydrogen selenide + H2O <=> AMP + Selenophosphoric acid + Orthophosphate (R03595, EC 2.7.9.3). Catalysed by selenide, water dikinase: selD (IWH25_15805).
Selenophosphoric acid <=> L-Selenocysteinyl-tRNA(Sec). L-Seryl-tRNA(Sec) + Selenophosphoric acid <=> L-Selenocysteinyl-tRNA(Sec) + Orthophosphate (R08219, EC 2.9.1.1). Catalysed by L-seryl-tRNA(Ser) seleniumtransferase: IWH25_04830.
Linoleate <=> Phosphatidylcholine. Phosphatidylcholine + H2O <=> 1-Acyl-sn-glycero-3-phosphocholine + Linoleate (R07064, EC 3.1.1.4). Catalysed by phospholipase A1/A2: IWH25_16430.
Glutaminyl-tRNA <=> L-Glutamine. ATP + L-Glutamine + tRNA(Gln) <=> AMP + Diphosphate + Glutaminyl-tRNA (R03652, EC 6.1.1.18). Catalysed by glutaminyl-tRNA synthetase: IWH25_07595.
Phylloquinone <=> Phylloquinol. Phylloquinone + NADH + H+ <=> Phylloquinol + NAD+ (R03816, EC 1.6.5.2). Catalysed by NAD(P)H dehydrogenase (quinone): IWH25_00510.
Glutaminyl-tRNA <=> L-Glutamyl-tRNA(Gln). Glutaminyl-tRNA + L-Glutamate + Orthophosphate + ADP <=> L-Glutamyl-tRNA(Gln) + L-Glutamine + ATP + H2O (R03905, EC 6.3.5.7). Catalysed by aspartyl-tRNA(Asn)/glutamyl-tRNA(Gln) amidotransferase subunit A: gatA (IWH25_03770); aspartyl-tRNA(Asn)/glutamyl-tRNA(Gln) amidotransferase subunit B: gatB (IWH25_03760); aspartyl-tRNA(Asn)/glutamyl-tRNA(Gln) amidotransferase subunit C: gatC (IWH25_03775).
3'-CMP <=> Cytidine. 3'-CMP + H2O <=> Cytidine + Orthophosphate (R02370, EC 3.1.3.6). Catalysed by 5'/3'-nucleotidase: surE.
3-Hydroxyisovaleryl-CoA <=> 3-Methylcrotonyl-CoA. 3-Hydroxyisovaleryl-CoA <=> 3-Methylcrotonyl-CoA + H2O (R04137, EC 4.2.1.17). Catalysed by enoyl-CoA hydratase: IWH25_13395; 3-hydroxyacyl-CoA dehydrogenase / enoyl-CoA hydratase / 3-hydroxybutyryl-CoA epimerase: IWH25_06215.
(2S,3S)-3-Hydroxy-2-methylbutanoyl-CoA <=> 2-Methylacetoacetyl-CoA. (2S,3S)-3-Hydroxy-2-methylbutanoyl-CoA + NAD+ <=> 2-Methylacetoacetyl-CoA + NADH + H+ (R04203, EC 1.1.1.35). Catalysed by 3-hydroxyacyl-CoA dehydrogenase / enoyl-CoA hydratase / 3-hydroxybutyryl-CoA epimerase: IWH25_06215.
(2S,3S)-3-Hydroxy-2-methylbutanoyl-CoA <=> 2-Methylbut-2-enoyl-CoA. (2S,3S)-3-Hydroxy-2-methylbutanoyl-CoA <=> 2-Methylbut-2-enoyl-CoA + H2O (R04204, EC 4.2.1.17). Catalysed by enoyl-CoA hydratase: IWH25_13395; 3-hydroxyacyl-CoA dehydrogenase / enoyl-CoA hydratase / 3-hydroxybutyryl-CoA epimerase: IWH25_06215.
2-Methylbut-2-enoyl-CoA <=> (S)-2-Methylbutanoyl-CoA. (S)-2-Methylbutanoyl-CoA + Acceptor <=> 2-Methylbut-2-enoyl-CoA + Reduced acceptor (R03172, EC 1.3.8.1). Catalysed by butyryl-CoA dehydrogenase: IWH25_03950.
(1E)-4-Oxobut-1-ene-1,2,4-tricarboxylate <=> (1E,3E)-4-Hydroxybuta-1,3-diene-1,2,4-tricarboxylate (R07839, EC 5.3.2.8). Catalysed by 4-oxalomesaconate tautomerase: IWH25_16400.
3-(3-Hydroxyphenyl)propanoic acid <=> 3-(2,3-Dihydroxyphenyl)propanoate. 3-(3-Hydroxyphenyl)propanoic acid + Oxygen + NADH + H+ <=> 3-(2,3-Dihydroxyphenyl)propanoate + H2O + NAD+ (R06786, EC 1.14.13.127). Catalysed by 3-(3-hydroxy-phenyl)propionate hydroxylase: IWH25_00805.
Phenylpropanoate <=> cis-3-(Carboxy-ethyl)-3,5-cyclo-hexadiene-1,2-diol. Phenylpropanoate + Oxygen + NADH + H+ <=> cis-3-(Carboxy-ethyl)-3,5-cyclo-hexadiene-1,2-diol + NAD+ (R06782, EC 1.14.12.19). Catalysed by 3-phenylpropionate/trans-cinnamate dioxygenase ferredoxin component: IWH25_11190.
5-Hydroxyindoleacetaldehyde <=> 5-Hydroxyindoleacetate. 5-Hydroxyindoleacetaldehyde + NAD+ + H2O <=> 5-Hydroxyindoleacetate + H+ + NADH (R04903, EC 1.2.1.3). Catalysed by aldehyde dehydrogenase (NAD+): IWH25_02645, IWH25_10800.
L-Selenocystathionine <=> Selenohomocysteine. L-Selenocystathionine + H2O <=> Selenohomocysteine + Ammonia + Pyruvate (R04941, EC 4.4.1.13). Catalysed by cysteine-S-conjugate beta-lyase: IWH25_02940.
Selenohomocysteine <=> L-Selenomethionine. Selenohomocysteine + 5-Methyltetrahydropteroyltri-L-glutamate <=> L-Selenomethionine + Tetrahydropteroyltri-L-glutamate (R09365, EC 2.1.1.13). Catalysed by 5-methyltetrahydrofolate--homocysteine methyltransferase: metH.
L-Selenomethionine <=> Selenomethionyl-tRNA(Met). ATP + L-Selenomethionine + tRNA(Met) <=> AMP + Diphosphate + Selenomethionyl-tRNA(Met) (R04773, EC 6.1.1.10). Catalysed by methionyl-tRNA synthetase: metG (IWH25_00420).
Guanosine 3'-phosphate <=> Guanosine. Guanosine 3'-phosphate + H2O <=> Guanosine + Orthophosphate (R02148, EC 3.1.3.6). Catalysed by 5'/3'-nucleotidase: surE.
Ethanol <=> Acetaldehyde. Ethanol + 2 Ferricytochrome c <=> 2 Ferrocytochrome c + Acetaldehyde + 2 H+ (R05198, EC 1.1.2.8). Catalysed by alcohol dehydrogenase (cytochrome c): IWH25_15160.
trans-3-Chloroacrylic acid <=> trans-3-Chloroallyl aldehyde. trans-3-Chloroallyl aldehyde + H2O <=> trans-3-Chloroacrylic acid + 2 H+ (R05237, EC 1.2.1.3). Catalysed by aldehyde dehydrogenase (NAD+): IWH25_02645, IWH25_10800.
cis-3-Chloroacrylic acid <=> cis-3-Chloroallyl aldehyde. cis-3-Chloroallyl aldehyde + H2O <=> cis-3-Chloroacrylic acid + 2 H+ (R05238, EC 1.2.1.3). Catalysed by aldehyde dehydrogenase (NAD+): IWH25_02645, IWH25_10800.
Chloroacetic acid <=> Chloroacetaldehyde. Chloroacetaldehyde + NAD+ + H2O <=> Chloroacetic acid + NADH + H+ (R05286, EC 1.2.1.3). Catalysed by aldehyde dehydrogenase (NAD+): IWH25_02645, IWH25_10800.
Chloroacetaldehyde <=> 2-Chloroethanol. 2-Chloroethanol + 2 Ferricytochrome c <=> Chloroacetaldehyde + 2 Ferrocytochrome c + 2 H+ (R05285, EC 1.1.2.8). Catalysed by alcohol dehydrogenase (cytochrome c): IWH25_15160.
Chloroacetic acid <=> Glycolate. Chloroacetic acid + H2O <=> Glycolate + Hydrochloric acid (R05287, EC 3.8.1.2). Catalysed by 2-haloacid dehalogenase: IWH25_02110.
L-Allothreonine <=> Glycine. L-Allothreonine <=> Glycine + Acetaldehyde (R06171, EC 4.1.2.48). Catalysed by threonine aldolase: IWH25_08105.
(R,R)-Tartaric acid <=> 2-Hydroxy-3-oxosuccinate. (R,R)-Tartaric acid + NAD+ <=> 2-Hydroxy-3-oxosuccinate + NADH + H+ (R06180, EC 1.1.1.93). Catalysed by tartrate dehydrogenase/decarboxylase / D-malate dehydrogenase: IWH25_01920.
1-(1-Alkenyl)-sn-glycero-3-phosphoethanolamine <=> O-1-Alk-1-enyl-2-acyl-sn-glycero-3-phosphoethanolamine. O-1-Alk-1-enyl-2-acyl-sn-glycero-3-phosphoethanolamine + H2O <=> 1-(1-Alkenyl)-sn-glycero-3-phosphoethanolamine + Carboxylate (R07379, EC 3.1.1.4). Catalysed by phospholipase A1/A2: IWH25_16430.
4-Fluorocatechol <=> 3-Fluoro-cis,cis-muconate. 4-Fluorocatechol + Oxygen <=> 3-Fluoro-cis,cis-muconate (R08115, EC 1.13.11.1). Catalysed by catechol 1,2-dioxygenase: IWH25_00045.
(S)-2-Aminobutanoate <=> 2-Oxobutanoate. (S)-2-Aminobutanoate + 2-Oxoglutarate <=> 2-Oxobutanoate + L-Glutamate (R10991, EC 2.6.1.42). Catalysed by branched-chain amino acid aminotransferase: IWH25_08150.
(S)-2-Aminobutanoate <=> gamma-L-Glutamyl-L-2-aminobutyrate. ATP + L-Glutamate + (S)-2-Aminobutanoate <=> ADP + Orthophosphate + gamma-L-Glutamyl-L-2-aminobutyrate (R10993, EC 6.3.2.2). Catalysed by glutamate---cysteine ligase: gshA.
gamma-L-Glutamyl-L-2-aminobutyrate <=> Ophthalmate. ATP + gamma-L-Glutamyl-L-2-aminobutyrate + Glycine <=> ADP + Orthophosphate + Ophthalmate (R10994, EC 6.3.2.3). Catalysed by glutathione synthase: gshB.
H. pylori KDO2-lipid IVA <=> Stearoyl-KDO2-lipid IVA. Octadecanoyl-[acyl-carrier protein] + H. pylori KDO2-lipid IVA <=> Stearoyl-KDO2-lipid IVA + Acyl-carrier protein (R12193, EC 2.3.1.-). Catalysed by Kdo2-lipid IVA lauroyltransferase/acyltransferase: IWH25_05510, IWH25_05580.
Acyl-[acyl-carrier protein] <=> Acyl phosphate. Acyl-[acyl-carrier protein] + Orthophosphate <=> Acyl phosphate + Acyl-carrier protein (R12240, EC 2.3.1.274). Catalysed by phosphate acyltransferase: plsX (IWH25_13700).
Acyl-[acyl-carrier protein] + Malonyl-[acyl-carrier protein] <=> 3-Oxoacyl-[acyl-carrier protein] + CO2 + Acyl-carrier protein (R02768, EC 2.3.1.179, 2.3.1.41). Catalysed by 3-oxoacyl-[acyl-carrier-protein] synthase I: IWH25_05200; 3-oxoacyl-[acyl-carrier-protein] synthase II: IWH25_05255, fabF.

[Other genes on the map]
ccoN (IWH25_16965): cytochrome-c oxidase, cbb3-type subunit I [K00404; EC 7.1.1.9]
ccoO (IWH25_16960): cytochrome-c oxidase, cbb3-type subunit II [K00405]
IWH25_11460: c-type cytochrome [K00406]
ccoP (IWH25_16950): cytochrome-c oxidase, cbb3-type subunit III [K00406]
IWH25_16955: cbb3-type cytochrome c oxidase subunit 3 [K00407]
petA (IWH25_04490): ubiquinol-cytochrome c reductase iron-sulfur subunit [K00411; EC 7.1.1.8]
petA (IWH25_05610): ubiquinol-cytochrome c reductase iron-sulfur subunit [K00411; EC 7.1.1.8]
petA (IWH25_09375): ubiquinol-cytochrome c reductase iron-sulfur subunit [K00411; EC 7.1.1.8]
IWH25_09380: cytochrome b N-terminal domain-containing protein [K00412]
IWH25_09385: cytochrome c1 [K00413]
IWH25_17585: fatty acid desaturase [K00507; EC 1.14.19.1]
atpB (IWH25_03070): F0F1 ATP synthase subunit A [K02108]
IWH25_03060: F0F1 ATP synthase subunit B [K02109]
atpE (IWH25_03065): F0F1 ATP synthase subunit C [K02110]
IWH25_03050: F0F1 ATP synthase subunit alpha [K02111; EC 7.1.2.2, 7.2.2.1]
atpD (IWH25_03040): F0F1 ATP synthase subunit beta [K02112; EC 7.1.2.2, 7.2.2.1]
IWH25_03055: F0F1 ATP synthase subunit delta [K02113]
IWH25_03035: F0F1 ATP synthase subunit epsilon [K02114]
atpG (IWH25_03045): F0F1 ATP synthase subunit gamma [K02115]
IWH25_10675: V-type ATP synthase subunit A [K02117; EC 7.1.2.2, 7.2.2.1]
IWH25_10680: V-type ATP synthase subunit B [K02118]
IWH25_10685: ATPase [K02120]
IWH25_10655: hypothetical protein [K02123]
IWH25_10660: H+transporting two-sector ATPase C subunit [K02124]
IWH25_01310: cytochrome c oxidase assembly protein [K02258]
ctaD (IWH25_01305): cytochrome c oxidase subunit I [K02274; EC 7.1.1.9]
ctaD (IWH25_15725): cytochrome c oxidase subunit I [K02274; EC 7.1.1.9]
IWH25_17895: cbb3-type cytochrome c oxidase subunit I [K02274; EC 7.1.1.9]
IWH25_17930: cbb3-type cytochrome c oxidase subunit I [K02274; EC 7.1.1.9]
coxB (IWH25_01300): cytochrome c oxidase subunit II [K02275; EC 7.1.1.9]
coxB (IWH25_15720): cytochrome c oxidase subunit II [K02275; EC 7.1.1.9]
IWH25_17890: cytochrome C oxidase subunit II [K02275; EC 7.1.1.9]
IWH25_01315: cytochrome c oxidase subunit 3 [K02276; EC 7.1.1.9]
IWH25_15730: cytochrome c oxidase subunit 3 [K02276; EC 7.1.1.9]
waaC (IWH25_01600): lipopolysaccharide heptosyltransferase I [K02841; EC 2.4.99.23]
waaF (IWH25_08140): lipopolysaccharide heptosyltransferase II [K02843; EC 2.4.99.24]
IWH25_05515: glycosyltransferase family 4 protein [K02844; EC 2.4.1.-]
rfaP (IWH25_05520): lipopolysaccharide core heptose(I) kinase RfaP [K02848; EC 2.7.1.235]
IWH25_18680: penicillin-binding protein 2 [K03587; EC 3.4.16.4]
mtgA (IWH25_02500): monofunctional biosynthetic peptidoglycan transglycosylase [K03814; EC 2.4.99.28]
IWH25_11085: NAD(P)/FAD-dependent oxidoreductase [K03885; EC 1.6.5.9]
IWH25_05745: penicillin-binding protein 1A [K05366; EC 2.4.99.28, 3.4.16.4]
IWH25_15020: penicillin-binding protein 1A [K05366; EC 2.4.99.28, 3.4.16.4]
pbpC (IWH25_07550): penicillin-binding protein 1C [K05367; EC 2.4.99.28]
mrdA (IWH25_03795): penicillin-binding protein 2 [K05515; EC 3.4.16.4]
IWH25_03810: D-alanyl-D-alanine carboxypeptidase [K07258; EC 3.4.16.4]
dacB (IWH25_06310): D-alanyl-D-alanine carboxypeptidase/D-alanyl-D-alanine-endopeptidase [K07259; EC 3.4.16.4, 3.4.21.-]
IWH25_11325: D-alanyl-D-alanine carboxypeptidase family protein [K07260; EC 3.4.17.14]
IWH25_02325: c-type cytochrome [K08738]
IWH25_02740: c-type cytochrome [K08738]
IWH25_04420: c-type cytochrome [K08738]
IWH25_08310: cytochrome c [K08738]
IWH25_13215: cache domain-containing protein [K08738]
IWH25_15165: cytochrome C552 [K08738]
IWH25_15170: cache domain-containing protein [K08738]
IWH25_15240: c-type cytochrome [K08738]
IWH25_17685: cache domain-containing protein [K08738]
IWH25_11640: cytochrome c [K08906]
IWH25_02535: SCP2 sterol-binding domain-containing protein [K24843]
IWH25_18760: fumarylacetoacetate hydrolase family protein [K29029; EC 5.3.2.2]

The pathway described above: Metabolic pathways - Azospira restricta
KEGG pathway ares01100

[Modules complete in this genome]
Valine/isoleucine biosynthesis, pyruvate => valine / 2-oxobutanoate => isoleucine (M00019)
Serine biosynthesis, glycerate-3P => serine (M00020)
Cysteine biosynthesis, serine => cysteine (M00021)
Shikimate pathway, phosphoenolpyruvate + erythrose-4P => chorismate (M00022)
Tryptophan biosynthesis, chorismate => tryptophan (M00023)
Phenylalanine biosynthesis, chorismate => phenylpyruvate => phenylalanine (M00024)
Tyrosine biosynthesis, chorismate => HPP => tyrosine (M00025)
Tetrahydrofolate biosynthesis, GTP => THF (M00126)
Histidine biosynthesis, PRPP => histidine (M00026)
Ornithine biosynthesis, glutamate => ornithine (M00028)
De novo purine biosynthesis, PRPP + glutamine => IMP (M00048)
Adenine ribonucleotide biosynthesis, IMP => ADP,ATP (M00049)
Guanine ribonucleotide biosynthesis, IMP => GDP,GTP (M00050)
Pyrimidine ribonucleotide biosynthesis, UMP => UDP/UTP,CDP/CTP (M00052)
Cytochrome c oxidase, cbb3-type (M00156)
Deoxyribonucleotide biosynthesis, ADP/GDP/CDP/UDP => dATP/dGTP/dCTP/dUTP (M00053)
beta-Oxidation, acyl-CoA synthesis (M00086)
CMP-KDO biosynthesis, ribulose-5P => CMP-KDO (M00063)
ADP-LDmanHep biosynthesis, sedoheptulose-7P => ADP-LDmanHep (M00064)
NADH:quinone oxidoreductase, prokaryotes (M00144)
Succinate dehydrogenase, prokaryotes (M00149)
Citrate cycle, first carbon oxidation, oxaloacetate => 2-oxoglutarate (M00010)
Citrate cycle, second carbon oxidation, 2-oxoglutarate => oxaloacetate (M00011)
Glyoxylate cycle (M00012)
Glycolysis, core module involving three-carbon compounds (M00002)
Gluconeogenesis, oxaloacetate => fructose-6P (M00003)
PRPP biosynthesis, ribose-5P => PRPP (M00005)
NAD biosynthesis, aspartate => quinolinate => NAD (M00115)
Ubiquinone biosynthesis, prokaryotes, chorismate (+ polyprenyl-PP) => ubiquinol (M00117)
Glutathione biosynthesis, glutamate => glutathione (M00118)
Pantothenate biosynthesis, valine/L-aspartate => pantothenate (M00119)
Citrate cycle (TCA cycle, Krebs cycle) (M00009)
Proline biosynthesis, glutamate => proline (M00015)
Lysine biosynthesis, succinyl-DAP pathway, aspartate => lysine (M00016)
Threonine biosynthesis, aspartate => homoserine => threonine (M00018)
Coenzyme A biosynthesis, pantothenate => CoA (M00120)
Heme biosynthesis, plants and bacteria, glutamate => heme (M00121)
Cobalamin biosynthesis, cobyrinate a,c-diamide => cobalamin (M00122)
Biotin biosynthesis, pimeloyl-ACP/CoA => biotin (M00123)
Cytochrome bc1 complex respiratory unit (M00151)
Cytochrome c oxidase, prokaryotes (M00155)
Glycine cleavage system (M00621)
Assimilatory nitrate reduction, nitrate => ammonia (M00531)
Isoleucine biosynthesis, threonine => 2-oxobutanoate => isoleucine (M00570)
Pimeloyl-ACP biosynthesis, BioC-BioH pathway, malonyl-ACP => pimeloyl-ACP (M00572)
F-type ATPase, prokaryotes and chloroplasts (M00157)
Phosphate acetyltransferase-acetate kinase pathway, acetyl-CoA => acetate (M00579)
Leucine biosynthesis, 2-oxoisovalerate => 2-oxoisocaproate (M00432)
Fatty acid biosynthesis, initiation (M00082)
Fatty acid biosynthesis, elongation (M00083)
CAM (Crassulacean acid metabolism), dark (M00168)
Pyruvate oxidation, pyruvate => acetyl-CoA (M00307)
beta-Oxidation (M00087)
Phosphatidylcholine (PC) biosynthesis, PE => PC (M00091)
Phosphatidylethanolamine (PE) biosynthesis, PA => PS => PE (M00093)
Nitrogen fixation, nitrogen => ammonia (M00175)
Arginine biosynthesis, ornithine => arginine (M00844)
dTDP-L-Rha biosynthesis, Glc-1P => dTDP-L-Rha (M00793)
Lipoic acid biosynthesis, plants and bacteria, octanoyl-ACP => dihydrolipoyl-E2/H (M00881)
Molybdenum cofactor biosynthesis, GTP => molybdenum cofactor (M00880)
Pyrimidine deoxyribonucleotide biosynthesis, UDP => dTTP (M00938)
Proline degradation, proline => glutamate (M00970)
UDP-GlcNAc biosynthesis, prokaryotes, Fru-6P => UDP-GlcNAc (M00909)
Ubiquinone biosynthesis, O2-independent, prokaryotes, chorismate (+ polyprenyl-PP) => ubiquinol (M00989)
UDP-MurNAc biosynthesis, Fru-6P => UDP-MurNAc (M00995)
GDP-L-Fuc biosynthesis, GDP-Man => GDP-L-Fuc (M01016)
GDP-DDmanHep biosynthesis, sedoheptulose-7P => GDP-DDmanHep (M01028)
PreQ1 biosynthesis, GTP => 7-Aminomethyl-7-deazaguanine (M00988)
Sulfide oxidation, sulfide => sulfur (M00985)
GDP-Man biosynthesis, Fru-6P => GDP-Man (M01000)

[Related pathways]
Glycolysis / Gluconeogenesis; Citrate cycle (TCA cycle); Pentose phosphate pathway; Pentose and glucuronate interconversions; Fructose and mannose metabolism; Galactose metabolism; Ascorbate and aldarate metabolism; Fatty acid biosynthesis; Fatty acid degradation; Ubiquinone and other terpenoid-quinone biosynthesis; Oxidative phosphorylation; Arginine biosynthesis; Purine metabolism; Pyrimidine metabolism; Alanine, aspartate and glutamate metabolism; Glycine, serine and threonine metabolism; Monobactam biosynthesis; Cysteine and methionine metabolism; Valine, leucine and isoleucine degradation; Valine, leucine and isoleucine biosynthesis; Lysine biosynthesis; Lysine degradation; Arginine and proline metabolism; Carbapenem biosynthesis; Histidine metabolism; Tyrosine metabolism; Phenylalanine metabolism; Chlorocyclohexane and chlorobenzene degradation; Benzoate degradation; Fluorobenzoate degradation; Tryptophan metabolism; Phenylalanine, tyrosine and tryptophan biosynthesis; Novobiocin biosynthesis; beta-Alanine metabolism; Taurine and hypotaurine metabolism; Selenocompound metabolism; D-Amino acid metabolism; Glutathione metabolism; Starch and sucrose metabolism; Amino sugar and nucleotide sugar metabolism; Streptomycin biosynthesis; Polyketide sugar unit biosynthesis; Acarbose and validamycin biosynthesis; Lipopolysaccharide biosynthesis; O-Antigen nucleotide sugar biosynthesis; Exopolysaccharide biosynthesis; Peptidoglycan biosynthesis; Teichoic acid biosynthesis; Glycerolipid metabolism; Inositol phosphate metabolism; Glycerophospholipid metabolism; Ether lipid metabolism; alpha-Linolenic acid metabolism; Pyruvate metabolism; Dioxin degradation; Xylene degradation; Chloroalkane and chloroalkene degradation; Aminobenzoate degradation; Glyoxylate and dicarboxylate metabolism; Nitrotoluene degradation; Propanoate metabolism; Styrene degradation; Butanoate metabolism; C5-Branched dibasic acid metabolism; One carbon pool by folate; Methane metabolism; Carbon fixation by Calvin cycle; Other carbon fixation pathways; Thiamine metabolism; Riboflavin metabolism; Vitamin B6 metabolism; Nicotinate and nicotinamide metabolism; Pantothenate and CoA biosynthesis; Biotin metabolism; Lipoic acid metabolism; Folate biosynthesis; Porphyrin metabolism; Terpenoid backbone biosynthesis; Carotenoid biosynthesis; Pinene, camphor and geraniol degradation; Nitrogen metabolism; Sulfur metabolism; Caprolactam degradation; Biosynthesis of various plant secondary metabolites; Biosynthesis of unsaturated fatty acids
